One subsystem of The Consensus Genome-Scale Metabolic Model of Yeast (hongzhonglu/digital_cell_course), a genome-scale metabolic model of Saccharomyces cerevisiae S288C: 29 reactions and 5 genes.

reaction | equation | compartment | EC | gene rule | PMID
peroxisomal acyl-CoA thioesterase | decanoyl-CoA + H2O => coenzyme A + decanoate + H+ | peroxisome | 3.1.2.2 | TES1 [YJR019C] | 10092594
peroxisomal acyl-CoA thioesterase | H2O + lauroyl-CoA => coenzyme A + H+ + laurate | peroxisome | 3.1.2.2 | TES1 [YJR019C] | 10092594
peroxisomal acyl-CoA thioesterase | H2O + palmitoyl-CoA => coenzyme A + H+ + palmitate | peroxisome | 3.1.2.2 | TES1 [YJR019C] | 10092594
peroxisomal acyl-CoA thioesterase | H2O + myristoyl-CoA => coenzyme A + H+ + myristate | peroxisome | 3.1.2.2 | TES1 [YJR019C] | 10092594
peroxisomal acyl-CoA thioesterase | H2O + stearoyl-CoA => coenzyme A + H+ + stearate | peroxisome | 3.1.2.2 | TES1 [YJR019C] | 10092594
peroxisomal acyl-CoA thioesterase | H2O + octanoyl-CoA => coenzyme A + H+ + octanoate | peroxisome | 3.1.2.2 | TES1 [YJR019C] | 10092594
elongase I (3-oxotetradecanoyl-CoA) | lauroyl-CoA + malonyl-CoA + H+ => carbon dioxide + coenzyme A + 3-oxotetradecanoyl-CoA | endoplasmic reticulum membrane | 2.3.1.199 | ELO1 [YJL196C] | 22345606
B-ketoacyl-CoA reductase ((S)-3-hydroxytetradecanoyl-CoA) | H+ + 3-oxotetradecanoyl-CoA + NADPH => NADP(+) + (S)-3-hydroxytetradecanoyl-CoA | endoplasmic reticulum membrane | 1.1.1.330 | IFA38 [YBR159W] | 22345606
B-ketoacyl-CoA reductase (3-hydroxyoctadecanoyl-CoA) | H+ + 3-oxooctadecanoyl-CoA + NADPH => NADP(+) + 3-hydroxyoctadecanoyl-CoA | endoplasmic reticulum membrane | 1.1.1.330 | IFA38 [YBR159W] | 22345606
B-ketoacyl-CoA reductase (3-hydroxyicosanoyl-CoA) | H+ + 3-oxoicosanoyl-CoA + NADPH => NADP(+) + 3-hydroxyicosanoyl-CoA | endoplasmic reticulum membrane | 1.1.1.330 | IFA38 [YBR159W] | 22345606
B-ketoacyl-CoA reductase (3-hydroxydocosanoyl-CoA) | H+ + 3-oxodocosanoyl-CoA + NADPH => NADP(+) + 3-hydroxydocosanoyl-CoA | endoplasmic reticulum membrane | 1.1.1.330 | IFA38 [YBR159W] | 22345606
B-ketoacyl-CoA reductase (3-hydroxytetracosanoyl-CoA) | H+ + 3-oxotetracosanoyl-CoA + NADPH => NADP(+) + 3-hydroxytetracosanoyl-CoA | endoplasmic reticulum membrane | 1.1.1.330 | IFA38 [YBR159W] | 22345606
B-ketoacyl-CoA reductase ((S)-3-hydroxyhexacosanoyl-CoA) | H+ + 3-oxohexacosanoyl-CoA + NADPH => NADP(+) + (S)-3-hydroxyhexacosanoyl-CoA | endoplasmic reticulum membrane | 1.1.1.330 | IFA38 [YBR159W] | 22345606
trans-2-enoyl-CoA reductase (n-C14:0CoA) | H+ + NADPH + trans-tetradec-2-enoyl-CoA => myristoyl-CoA + NADP(+) | endoplasmic reticulum membrane | 1.3.1.93 | TSC13 [YDL015C] | 22345606
elongase I (3-oxopalmitoyl-CoA) | malonyl-CoA + H+ + myristoyl-CoA => carbon dioxide + coenzyme A + 3-oxopalmitoyl-CoA | endoplasmic reticulum membrane | 2.3.1.199 | ELO1 [YJL196C] | 22345606
B-ketoacyl-CoA reductase ((S)-3-hydroxypalmitoyl-CoA) | H+ + 3-oxopalmitoyl-CoA + NADPH => NADP(+) + (S)-3-hydroxypalmitoyl-CoA | endoplasmic reticulum membrane | 1.1.1.330 | IFA38 [YBR159W] | 22345606
trans-2-enoyl-CoA reductase (n-C16:0CoA) | H+ + NADPH + trans-hexadec-2-enoyl-CoA => palmitoyl-CoA + NADP(+) | endoplasmic reticulum membrane | 1.3.1.93 | TSC13 [YDL015C] | 22345606
palmitoyl-CoA desaturase (n-C16:0CoA -> n-C16:1CoA), ER membrane | H+ + palmitoyl-CoA + oxygen + NADH => 2 H2O + palmitoleoyl-CoA(4-) + NAD | endoplasmic reticulum membrane | 1.14.19.1 | OLE1 [YGL055W] | 22345606
trans-2-enoyl-CoA reductase (n-C18:0CoA) | H+ + NADPH + trans-octadec-2-enoyl-CoA => stearoyl-CoA + NADP(+) | endoplasmic reticulum membrane | 1.3.1.93 | TSC13 [YDL015C] | 22345606
stearoyl-CoA desaturase (n-C18:0CoA -> n-C18:1CoA), ER membrane | H+ + stearoyl-CoA + oxygen + NADH => 2 H2O + NAD + oleoyl-CoA | endoplasmic reticulum membrane | 1.14.19.1 | OLE1 [YGL055W] | 22345606
trans-2-enoyl-CoA reductase (n-C20:0CoA) | H+ + NADPH + trans-icos-2-enoyl-CoA => icosanoyl-CoA + NADP(+) | endoplasmic reticulum membrane | 1.3.1.93 | TSC13 [YDL015C] | 22345606
trans-2-enoyl-CoA reductase (n-C22:0CoA) | H+ + NADPH + trans-docos-2-enoyl-CoA => docosanoyl-CoA + NADP(+) | endoplasmic reticulum membrane | 1.3.1.93 | TSC13 [YDL015C] | 22345606
trans-2-enoyl-CoA reductase (n-C24:0CoA) | H+ + NADPH + trans-tetracos-2-enoyl-CoA => tetracosanoyl-CoA + NADP(+) | endoplasmic reticulum membrane | 1.3.1.93 | TSC13 [YDL015C] | 22345606
trans-2-enoyl-CoA reductase (n-C26:0CoA) | H+ + NADPH + trans-hexacos-2-enoyl-CoA => NADP(+) + hexacosanoyl-CoA | endoplasmic reticulum membrane | 1.3.1.93 | TSC13 [YDL015C] | 22345606
peroxisomal acyl-CoA thioesterase (4:0) | H2O + butanoyl-CoA => coenzyme A + 5 H+ + butyrate | peroxisome | 3.1.2.2 | TES1 [YJR019C] | 16490786
peroxisomal acyl-CoA thioesterase (6:0) | H2O + hexanoyl-CoA => coenzyme A + 5 H+ + hexanoate | peroxisome | 3.1.2.2 | TES1 [YJR019C] | 16490786
peroxisomal acyl-CoA thioesterase (16:1) | H2O + palmitoleoyl-CoA(4-) => coenzyme A + H+ + palmitoleate | peroxisome | 3.1.2.2 | TES1 [YJR019C] | 16490786
peroxisomal acyl-CoA thioesterase (18:1) | H2O + oleoyl-CoA => coenzyme A + H+ + oleate | peroxisome | 3.1.2.2 | TES1 [YJR019C] | 16490786
palmitoyl-CoA hydrolase | H2O + trans-2,cis-9-octadecadienoyl-CoA => coenzyme A + H+ + (9Z,12Z)-octadecadienoate | cytoplasm | 3.1.2.-, 3.1.2.2 | - | -

Subsystem: Biosynthesis of unsaturated fatty acids